Leukotriene metabolism in Homo sapiens (part 2 of 2)
Subsystem of Generic genome-scale metabolic model of Homo sapiens (QuantitativeBiology/ai-hackathon-humangem), a genome-scale metabolic model of Homo sapiens. It holds 170 reactions and 180 genes.

90. unspecific monooxygenase (6,7-dihydro-5-oxo-LTB4) (MAR01154), EC 1.14.14.1
   6,7-dihydro-5-oxo-LTB4 + H+ + NADPH <-> 6,7-dihydro-LTB4 + NADP+  (mitochondria)
   Genes: CYP3A43 or CYP3A5 or CYP2E1 or CYP2J2 or CYP1B1 or CYP2C9 or CYP2C8 or CYP1A1 or CYP1A2 or CYP4B1 or CYP2U1 or CYP3A4 or CYP3A7 or CYP2C19 or CYP2S1 or CYP4F11 or CYP4Z1 or CYP4F8 or CYP2F1 or CYP2A13 or CYP2A7 or CYP2A6
   Evidence: PMID 9694844
   MetaNetX MNXR103871

91. long-chain-fatty-acid-CoA ligase (6,7-dihydro-5-oxo-LTB4) (MAR01158), EC 6.2.1.3
   6,7-dihydro-5-oxo-LTB4 + ATP + CoA -> 5-oxo-12(R)-hydroxy-eicosa-(8E,10E,14Z)-trienoyl-CoA + AMP + PPi  (mitochondria)
   Genes: ACSL4 or ACSBG1 or ACSL3 or ACSBG2 or SLC27A2 or ACSL1 or ACSL6 or ACSL5
   Evidence: PMID 9784915
   MetaNetX MNXR191192

92. acyl-CoA oxidase (5-oxo-12(R)-hydroxy-eicosa-(8E,10E,14Z)-trienoyl-CoA) (MAR01161), EC 1.3.3.6
   5-oxo-12(R)-hydroxy-eicosa-(8E,10E,14Z)-trienoyl-CoA + O2 -> 5-oxo-12(R)-hydroxy-eicosa-(2E,8E,10E,14Z)-tetraenoyl-CoA + H2O2  (mitochondria)
   Genes: ACOX3 or ACOX1
   Evidence: PMID 7649996
   MetaNetX MNXR103872

93. hydroxyacyl-CoA dehydrogenase trifunctional multienzyme complex (MAR01163), EC 4.2.1.17
   5-oxo-12(R)-hydroxy-eicosa-(2E,8E,10E,14Z)-tetraenoyl-CoA + H2O -> 3(S),12(R)-dihydroxy-5-oxo-eicosa-(8E,10E,14Z)-trienoyl-CoA  (mitochondria)
   Genes: HADHA
   Evidence: PMID 7649996
   MetaNetX MNXR103876

94. 3-hydroxyacyl-CoA dehydrogenase (MAR01165), EC 1.1.1.35, 1.1.1.211
   3(S),12(R)-dihydroxy-5-oxo-eicosa-(8E,10E,14Z)-trienoyl-CoA + NAD+ -> 3,5-dioxo-12(R)-hydroxy-eicosa-(8E,10E,14Z)-trienoyl-CoA + H+ + NADH  (mitochondria)
   Genes: HSD17B10 and HADHA and HADH
   Evidence: PMID 7649996
   MetaNetX MNXR103877

95. acetyl-CoA C-acyltransferase (MAR01167), EC 2.3.1.16, 1.1.1.211
   3,5-dioxo-12(R)-hydroxy-eicosa-(8E,10E,14Z)-trienoyl-CoA + CoA -> 3-oxo-10(R)-hydroxy-octadeca-(6E,8E,12Z)-trienoyl-CoA + acetyl-CoA  (mitochondria)
   Genes: HADHA and HADHB and ACAA2
   Evidence: PMID 7649996
   MetaNetX MNXR103875

96. palmitoyl-CoA hydrolase (3-oxo-10(R)-hydroxy-octadeca-(6E,8E,12Z)-trienoyl-CoA) (MAR01170), EC 3.1.2.2
   3-oxo-10(R)-hydroxy-octadeca-(6E,8E,12Z)-trienoyl-CoA + H2O -> 3-oxo-10(R)-hydroxy-octadeca-(6E,8E,12Z)-trienoate + CoA + H+  (mitochondria)
   Genes: ACOT7 or ACOT2 or BAAT or ACOT4 or ACOT1 or ACOT6
   Evidence: PMID 11673457
   MetaNetX MNXR103878

97. cytochrome P450 (5-oxo-6-trans-LTB4) (MAR01151)
   5-oxo-6-trans-LTB4 + H+ + NADPH <-> 6,7-dihydro-5-oxo-LTB4 + NADP+  (endoplasmic reticulum)
   Genes: CYP3A43 or CYP2D6 or CYP3A5 or CYP2E1 or CYP2J2 or CYP1B1 or CYP2C9 or CYP2C8 or CYP1A1 or CYP1A2 or CYP4B1 or CYP2U1 or CYP3A4 or CYP2S1 or CYP4F11 or CYP4Z1 or CYP4F12 or CYP4F8 or CYP2F1 or CYP2A13 or CYP2A7 or CYP2A6
   MetaNetX MNXR205251

98. unspecific monooxygenase (6,7-dihydro-5-oxo-LTB4) (MAR01155), EC 1.14.14.1
   6,7-dihydro-5-oxo-LTB4 + H+ + NADPH <-> 6,7-dihydro-LTB4 + NADP+  (endoplasmic reticulum)
   Genes: CYP3A43 or CYP2D6 or CYP3A5 or CYP2C18 or CYP2E1 or CYP2J2 or CYP1B1 or CYP2C9 or CYP2C8 or CYP1A1 or CYP1A2 or CYP4B1 or CYP2U1 or CYP3A4 or CYP2C19 or CYP2S1 or CYP4F11 or CYP4Z1 or CYP2B6 or CYP2F1 or CYP2A13 or CYP2A7 or CYP2A6
   Evidence: PMID 9694844
   MetaNetX MNXR103871

99. long-chain-fatty-acid-CoA ligase (6,7-dihydro-5-oxo-LTB4) (MAR01159), EC 6.2.1.3
   6,7-dihydro-5-oxo-LTB4 + ATP + CoA -> 5-oxo-12(R)-hydroxy-eicosa-(8E,10E,14Z)-trienoyl-CoA + AMP + PPi  (endoplasmic reticulum)
   Genes: ACSL4 or ACSBG1 or ACSL3 or ACSBG2 or SLC27A2 or ACSL1 or ACSL6 or ACSL5
   Evidence: PMID 9784915
   MetaNetX MNXR191192

100. cytochrome P450 (5-oxo-6-trans-LTB4) (MAR01152)
   5-oxo-6-trans-LTB4 + H+ + NADPH <-> 6,7-dihydro-5-oxo-LTB4 + NADP+  (peroxisome)
   Genes: CYP3A43 or CYP2D6 or CYP3A5 or CYP2C18 or CYP2E1 or CYP2J2 or CYP1B1 or CYP2C9 or CYP2C8 or CYP1A1 or CYP1A2 or CYP4B1 or CYP2U1 or CYP3A4 or CYP3A7 or CYP2S1 or CYP4F11 or CYP4Z1 or CYP4F12 or CYP4F8 or CYP2B6 or CYP2F1 or CYP2A13 or CYP2A7 or CYP2A6
   MetaNetX MNXR205251

101. unspecific monooxygenase (6,7-dihydro-5-oxo-LTB4) (MAR01156), EC 1.14.14.1
   6,7-dihydro-5-oxo-LTB4 + H+ + NADPH <-> 6,7-dihydro-LTB4 + NADP+  (peroxisome)
   Genes: CYP3A43 or CYP2D6 or CYP3A5 or CYP2C18 or CYP2E1 or CYP2J2 or CYP1B1 or CYP2C8 or CYP1A1 or CYP1A2 or CYP4B1 or CYP2U1 or CYP3A4 or CYP2C19 or CYP2S1 or CYP4F11 or CYP4Z1 or CYP4F12 or CYP2B6 or CYP2F1 or CYP2A13 or CYP2A7 or CYP2A6
   Evidence: PMID 9694844
   MetaNetX MNXR103871

102. long-chain-fatty-acid-CoA ligase (6,7-dihydro-5-oxo-LTB4) (MAR01160), EC 6.2.1.3
   6,7-dihydro-5-oxo-LTB4 + ATP + CoA -> 5-oxo-12(R)-hydroxy-eicosa-(8E,10E,14Z)-trienoyl-CoA + AMP + PPi  (peroxisome)
   Genes: ACSL4 or ACSBG1 or ACSL3 or ACSBG2 or SLC27A2 or ACSL1 or ACSL6 or ACSL5
   Evidence: PMID 9784915
   MetaNetX MNXR191192

103. acyl-CoA oxidase (5-oxo-12(R)-hydroxy-eicosa-(8E,10E,14Z)-trienoyl-CoA) (MAR01162), EC 1.3.3.6
   5-oxo-12(R)-hydroxy-eicosa-(8E,10E,14Z)-trienoyl-CoA + FAD -> 5-oxo-12(R)-hydroxy-eicosa-(2E,8E,10E,14Z)-tetraenoyl-CoA + FADH2  (peroxisome)
   Genes: ACOX3 or ACOX1
   Evidence: PMID 7649996
   MetaNetX MNXR103872

104. enoyl-CoA hydratase (5-oxo-12(R)-hydroxy-eicosa-(2E,8E,10E,14Z)-tetraenoyl-CoA) (MAR01164), EC 4.2.1.17
   5-oxo-12(R)-hydroxy-eicosa-(2E,8E,10E,14Z)-tetraenoyl-CoA + H2O -> 3(S),12(R)-dihydroxy-5-oxo-eicosa-(8E,10E,14Z)-trienoyl-CoA  (peroxisome)
   Genes: HADHA and EHHADH and ECI1 and ECI2
   Evidence: PMID 7649996
   MetaNetX MNXR103876

105. 3-hydroxyacyl-CoA dehydrogenase (MAR01166), EC 1.1.1.35, 1.1.1.211
   3(S),12(R)-dihydroxy-5-oxo-eicosa-(8E,10E,14Z)-trienoyl-CoA + NAD+ -> 3,5-dioxo-12(R)-hydroxy-eicosa-(8E,10E,14Z)-trienoyl-CoA + H+ + NADH  (peroxisome)
   Genes: ACAA1 and EHHADH and HSD17B4
   Evidence: PMID 7649996
   MetaNetX MNXR103877

106. acetyl-CoA C-acyltransferase (MAR01168), EC 2.3.1.16
   3,5-dioxo-12(R)-hydroxy-eicosa-(8E,10E,14Z)-trienoyl-CoA + CoA -> 3-oxo-10(R)-hydroxy-octadeca-(6E,8E,12Z)-trienoyl-CoA + acetyl-CoA  (peroxisome)
   Genes: ACAA1 and MYO5B
   Evidence: PMID 7649996
   MetaNetX MNXR103875

107. palmitoyl-CoA hydrolase (3-oxo-10(R)-hydroxy-octadeca-(6E,8E,12Z)-trienoyl-CoA) (MAR01171), EC 3.1.2.2
   3-oxo-10(R)-hydroxy-octadeca-(6E,8E,12Z)-trienoyl-CoA + H2O -> 3-oxo-10(R)-hydroxy-octadeca-(6E,8E,12Z)-trienoate + CoA + H+  (peroxisome)
   Genes: ACOT7 or ACOT2 or BAAT or ACOT4 or ACOT1 or ACOT6
   Evidence: PMID 11673457
   MetaNetX MNXR103878

108. 5-oxo-(6E)-12-epi-LTB4 to 5-oxo-12-HETE conversion (MAR01186)
   5-oxo-(6E)-12-epi-LTB4 <-> 5-oxo-12-HETE  (cytosol)
   Evidence: PMID 1326548, 7929234

109. carbonyl reductase (NADPH) (5-oxo-(6E)-12-epi-LTB4) (MAR01190), EC 1.1.1.184
   5-oxo-(6E)-12-epi-LTB4 + H+ + NADPH <-> 6-trans-12-epi-LTB4 + NADP+  (cytosol)
   Genes: DHRS4 or CBR1 or CBR3
   Evidence: PMID 9694844
   MetaNetX MNXR103869

110. carbonyl reductase (NADPH) (5-oxo-(6E)-12-epi-LTB4) (MAR01191), EC 1.1.1.184
   5-oxo-(6E)-12-epi-LTB4 + H+ + NADPH <-> 6-trans-12-epi-LTB4 + NADP+  (mitochondria)
   Genes: DHRS4 or CBR1 or CBR3
   Evidence: PMID 9694844
   MetaNetX MNXR103869

111. carbonyl reductase (NADPH) (5-oxo-(6E)-12-epi-LTB4) (MAR01192), EC 1.1.1.184
   5-oxo-(6E)-12-epi-LTB4 + H+ + NADPH <-> 6-trans-12-epi-LTB4 + NADP+  (peroxisome)
   Genes: DHRS4 or CBR1 or CBR3
   Evidence: PMID 9694844
   MetaNetX MNXR103869

112. unspecific monooxygenase (5-oxo-(6E)-12-epi-LTB4) (MAR01193), EC 1.14.14.1
   5-oxo-(6E)-12-epi-LTB4 + H+ + NADPH <-> 6,7-dihydro-5-oxo-12-epi-LTB4 + NADP+  (cytosol)
   Genes: CYP3A43 or CYP2D6 or CYP3A5 or CYP2E1 or CYP2J2 or CYP1B1 or CYP2C9 or CYP2C8 or CYP1A1 or CYP1A2 or CYP4B1 or CYP2U1 or CYP3A4 or CYP3A7 or CYP2C19 or CYP2S1 or CYP4F11 or CYP4Z1 or CYP4F12 or CYP4F8 or CYP2B6 or CYP2F1 or CYP2A13 or CYP2A7 or CYP2A6
   Evidence: PMID 9694844
   MetaNetX MNXR103870

113. 6,7-dihydro-12-epi-LTB4 oxidation (MAR01197)
   6,7-dihydro-12-epi-LTB4 + NADP+ <-> 6,7-dihydro-5-oxo-12-epi-LTB4 + H+ + NADPH  (cytosol)
   MetaNetX MNXR205257

114. long-chain-fatty-acid-CoA ligase (6,7-dihydro-5-oxo-12-epi-LTB4) (MAR01200), EC 6.2.1.3
   6,7-dihydro-5-oxo-12-epi-LTB4 + ATP + CoA -> 5-oxo-12(S)-hydroxy-eicosa-(8E,10E,14Z)-trienoyl-CoA + AMP + PPi  (cytosol)
   Genes: ACSL4 or ACSBG1 or ACSL3 or ACSBG2 or SLC27A2 or ACSL1 or ACSL6 or ACSL5
   Evidence: PMID 9784915
   MetaNetX MNXR103884

115. unspecific monooxygenase (5-oxo-(6E)-12-epi-LTB4) (MAR01194), EC 1.14.14.1
   5-oxo-(6E)-12-epi-LTB4 + H+ + NADPH <-> 6,7-dihydro-5-oxo-12-epi-LTB4 + NADP+  (mitochondria)
   Genes: CYP3A43 or CYP2D6 or CYP3A5 or CYP2E1 or CYP2J2 or CYP1B1 or CYP2C9 or CYP2C8 or CYP1A1 or CYP1A2 or CYP4B1 or CYP2U1 or CYP3A4 or CYP3A7 or CYP2C19 or CYP2S1 or CYP4F11 or CYP4Z1 or CYP4F12 or CYP4F8 or CYP2B6 or CYP2F1 or CYP2A13 or CYP2A7 or CYP2A6
   Evidence: PMID 9694844
   MetaNetX MNXR103870

116. 6,7-dihydro-12-epi-LTB4 oxidation (MAR01198)
   6,7-dihydro-12-epi-LTB4 + NADP+ <-> 6,7-dihydro-5-oxo-12-epi-LTB4 + H+ + NADPH  (mitochondria)
   MetaNetX MNXR205257

117. long-chain-fatty-acid-CoA ligase (6,7-dihydro-5-oxo-12-epi-LTB4) (MAR01201), EC 6.2.1.3
   6,7-dihydro-5-oxo-12-epi-LTB4 + ATP + CoA -> 5-oxo-12(S)-hydroxy-eicosa-(8E,10E,14Z)-trienoyl-CoA + AMP + PPi  (mitochondria)
   Genes: ACSL4 or ACSBG1 or ACSL3 or ACSBG2 or SLC27A2 or ACSL1 or ACSL6 or ACSL5
   Evidence: PMID 9784915
   MetaNetX MNXR103884

118. acyl-CoA oxidase (5-oxo-12(S)-hydroxy-eicosa-(8E,10E,14Z)-trienoyl-CoA) (MAR01204), EC 1.3.3.6
   5-oxo-12(S)-hydroxy-eicosa-(8E,10E,14Z)-trienoyl-CoA + O2 -> 5-oxo-12(S)-hydroxy-eicosa-(2E,8E,10E,14Z)-tetraenoyl-CoA + H2O2  (mitochondria)
   Genes: ACOX3 or ACOX1
   Evidence: PMID 7649996
   MetaNetX MNXR103880

119. hydroxyacyl-CoA dehydrogenase trifunctional multienzyme complex (MAR01206), EC 4.2.1.17
   5-oxo-12(S)-hydroxy-eicosa-(2E,8E,10E,14Z)-tetraenoyl-CoA + H2O -> 3(S),12(S)-dihydroxy-5-oxo-eicosa-(8E,10E,14Z)-trienoyl-CoA  (mitochondria)
   Genes: HADHA
   Evidence: PMID 7649996
   MetaNetX MNXR103883

120. 3-hydroxyacyl-CoA dehydrogenase (MAR01208), EC 1.1.1.35, 1.1.1.211
   3(S),12(S)-dihydroxy-5-oxo-eicosa-(8E,10E,14Z)-trienoyl-CoA + NAD+ -> 3,5-dioxo-12(S)-hydroxy-eicosa-(8E,10E,14Z)-trienoyl-CoA + H+ + NADH  (mitochondria)
   Genes: HSD17B10 and HADHA and HADH
   Evidence: PMID 7649996
   MetaNetX MNXR103879

121. acetyl-CoA C-acyltransferase (MAR01210), EC 2.3.1.16, 1.1.1.211
   3,5-dioxo-12(S)-hydroxy-eicosa-(8E,10E,14Z)-trienoyl-CoA + CoA -> 3-oxo-10(S)-hydroxy-octadeca-(6E,8E,12Z)-trienoyl-CoA + acetyl-CoA  (mitochondria)
   Genes: HADHA and HADHB and ACAA2
   Evidence: PMID 7649996
   MetaNetX MNXR103881

122. palmitoyl-CoA hydrolase (3-oxo-10(S)-hydroxy-octadeca-(6E,8E,12Z)-trienoyl-CoA) (MAR01212), EC 3.1.2.2
   3-oxo-10(S)-hydroxy-octadeca-(6E,8E,12Z)-trienoyl-CoA + H2O -> 3-oxo-10(S)-hydroxy-octadeca-(6E,8E,12Z)-trienoate + CoA + H+  (mitochondria)
   Genes: ACOT7 or ACOT2 or BAAT or ACOT4 or ACOT1 or ACOT6
   Evidence: PMID 11673457
   MetaNetX MNXR103882

123. unspecific monooxygenase (5-oxo-(6E)-12-epi-LTB4) (MAR01195), EC 1.14.14.1
   5-oxo-(6E)-12-epi-LTB4 + H+ + NADPH <-> 6,7-dihydro-5-oxo-12-epi-LTB4 + NADP+  (endoplasmic reticulum)
   Genes: CYP3A43 or CYP2D6 or CYP3A5 or CYP2E1 or CYP2J2 or CYP1B1 or CYP2C9 or CYP2C8 or CYP1A1 or CYP1A2 or CYP4B1 or CYP2U1 or CYP3A4 or CYP3A7 or CYP2C19 or CYP2S1 or CYP4F11 or CYP4Z1 or CYP4F12 or CYP4F8 or CYP2B6 or CYP2F1 or CYP2A13 or CYP2A7 or CYP2A6
   Evidence: PMID 9694844
   MetaNetX MNXR103870

124. long-chain-fatty-acid-CoA ligase (6,7-dihydro-5-oxo-12-epi-LTB4) (MAR01202), EC 6.2.1.3
   6,7-dihydro-5-oxo-12-epi-LTB4 + ATP + CoA -> 5-oxo-12(S)-hydroxy-eicosa-(8E,10E,14Z)-trienoyl-CoA + AMP + PPi  (endoplasmic reticulum)
   Genes: ACSL4 or ACSBG1 or ACSL3 or ACSBG2 or SLC27A2 or ACSL1 or ACSL6 or ACSL5
   Evidence: PMID 9784915
   MetaNetX MNXR103884

125. unspecific monooxygenase (5-oxo-(6E)-12-epi-LTB4) (MAR01196), EC 1.14.14.1
   5-oxo-(6E)-12-epi-LTB4 + H+ + NADPH <-> 6,7-dihydro-5-oxo-12-epi-LTB4 + NADP+  (peroxisome)
   Genes: CYP3A43 or CYP2D6 or CYP3A5 or CYP2C18 or CYP2E1 or CYP2J2 or CYP1B1 or CYP2C8 or CYP1A1 or CYP1A2 or CYP4B1 or CYP2U1 or CYP3A4 or CYP3A7 or CYP2C19 or CYP2S1 or CYP4F11 or CYP4Z1 or CYP4F12 or CYP2B6 or CYP2F1 or CYP2A13 or CYP2A7 or CYP2A6
   Evidence: PMID 9694844
   MetaNetX MNXR103870

126. 6,7-dihydro-12-epi-LTB4 oxidation (MAR01199)
   6,7-dihydro-12-epi-LTB4 + NADP+ <-> 6,7-dihydro-5-oxo-12-epi-LTB4 + H+ + NADPH  (peroxisome)
   MetaNetX MNXR205257

127. long-chain-fatty-acid-CoA ligase (6,7-dihydro-5-oxo-12-epi-LTB4) (MAR01203), EC 6.2.1.3
   6,7-dihydro-5-oxo-12-epi-LTB4 + ATP + CoA -> 5-oxo-12(S)-hydroxy-eicosa-(8E,10E,14Z)-trienoyl-CoA + AMP + PPi  (peroxisome)
   Genes: ACSL4 or ACSBG1 or ACSL3 or ACSBG2 or SLC27A2 or ACSL1 or ACSL6 or ACSL5
   Evidence: PMID 9784915
   MetaNetX MNXR103884

128. acyl-CoA oxidase 3, pristanoyl (MAR01205), EC 1.3.3.6
   5-oxo-12(S)-hydroxy-eicosa-(8E,10E,14Z)-trienoyl-CoA + FAD -> 5-oxo-12(S)-hydroxy-eicosa-(2E,8E,10E,14Z)-tetraenoyl-CoA + FADH2  (peroxisome)
   Genes: ACOX3
   Evidence: PMID 7649996
   MetaNetX MNXR103880

129. enoyl-CoA hydratase (5-oxo-12(S)-hydroxy-eicosa-(2E,8E,10E,14Z)-tetraenoyl-CoA) (MAR01207), EC 4.2.1.17
   5-oxo-12(S)-hydroxy-eicosa-(2E,8E,10E,14Z)-tetraenoyl-CoA + H2O -> 3(S),12(S)-dihydroxy-5-oxo-eicosa-(8E,10E,14Z)-trienoyl-CoA  (peroxisome)
   Genes: HADHA and EHHADH and ECI1 and ECI2
   Evidence: PMID 7649996
   MetaNetX MNXR103883

130. 3-hydroxyacyl-CoA dehydrogenase (MAR01209), EC 1.1.1.35, 1.1.1.211
   3(S),12(S)-dihydroxy-5-oxo-eicosa-(8E,10E,14Z)-trienoyl-CoA + NAD+ -> 3,5-dioxo-12(S)-hydroxy-eicosa-(8E,10E,14Z)-trienoyl-CoA + H+ + NADH  (peroxisome)
   Genes: ACAA1 and EHHADH and HSD17B4
   Evidence: PMID 7649996
   MetaNetX MNXR103879

131. acetyl-CoA C-acyltransferase (MAR01211), EC 2.3.1.16
   3,5-dioxo-12(S)-hydroxy-eicosa-(8E,10E,14Z)-trienoyl-CoA + CoA -> 3-oxo-10(S)-hydroxy-octadeca-(6E,8E,12Z)-trienoyl-CoA + acetyl-CoA  (peroxisome)
   Genes: ACAA1 and MYO5B
   Evidence: PMID 7649996
   MetaNetX MNXR103881

132. palmitoyl-CoA hydrolase (3-oxo-10(S)-hydroxy-octadeca-(6E,8E,12Z)-trienoyl-CoA) (MAR01213), EC 3.1.2.2
   3-oxo-10(S)-hydroxy-octadeca-(6E,8E,12Z)-trienoyl-CoA + H2O -> 3-oxo-10(S)-hydroxy-octadeca-(6E,8E,12Z)-trienoate + CoA + H+  (peroxisome)
   Genes: ACOT7 or ACOT2 or BAAT or ACOT4 or ACOT1 or ACOT6
   Evidence: PMID 11673457
   MetaNetX MNXR103882

133. leukotriene-B4 20-monooxygenase (10,11-dihydro-LTB4) (MAR01235), EC 1.14.14.94
   10,11-dihydro-LTB4 + H+ + NADPH + O2 -> 20-OH-10,11-dihydro-LTB4 + H2O + NADP+  (endoplasmic reticulum)
   Genes: CYP4F11 or CYP4F22 or CYP4F2 or CYP4F8 or CYP4F3
   Evidence: PMID 9862787, 8244977

134. leukotriene-B4 20-monooxygenase (20-OH-10,11-dihydro-LTB4) (MAR01237), EC 1.14.14.94
   20-OH-10,11-dihydro-LTB4 + H+ + NADPH + O2 -> 10,11-dihydro-20-dihydroxy-LTB4 + H2O + NADP+  (endoplasmic reticulum)
   Genes: CYP4F11 or CYP4F22 or CYP4F2 or CYP4F8 or CYP4F3
   Evidence: PMID 9862787, 8244977
   MetaNetX MNXR143344

135. leukotriene-B4 20-monooxygenase (10,11-dihydro-20-dihydroxy-LTB4) (MAR01239), EC 1.14.14.94
   10,11-dihydro-20-dihydroxy-LTB4 + H+ + NADPH + O2 -> 10,11-dihydro-20-trihydroxy-LTB4 + H2O + NADP+  (endoplasmic reticulum)
   Genes: CYP4F11 or CYP4F22 or CYP4F2 or CYP4F8 or CYP4F3
   Evidence: PMID 9862787, 8244977
   MetaNetX MNXR143343

136. carbonyl reductase (NADPH) (20-COOH-10,11-dihydro-LTB4) (MAR01245), EC 1.1.1.184
   20-COOH-10,11-dihydro-LTB4 + NADP+ -> 20-COOH-LTB4 + H+ + NADPH  (mitochondria)
   Genes: DHRS4 or CBR1 or CBR3
   Evidence: PMID 9862787, 8847485
   MetaNetX MNXR103987

137. 20-COOH-LTB4 oxidation (MAR01247)
   20-COOH-LTB4 + CoA + FAD + H2O + NAD+ -> 18-COOH-LTB4 + acetyl-CoA + FADH2 + H+ + NADH  (mitochondria)

138. long-chain-fatty-acid-CoA ligase (20-COOH-LTB4) (MAR01249), EC 6.2.1.3
   20-COOH-LTB4 + ATP + CoA -> 20-CoA-20-oxo-LTB4 + AMP + PPi  (mitochondria)
   Genes: ACSL4 or ACSBG1 or ACSL3 or ACSBG2 or SLC27A2 or ACSL1 or ACSL6 or ACSL5
   Evidence: PMID 9784915
   MetaNetX MNXR103965

139. acyl-CoA oxidase (20-CoA-20-oxo-LTB4) (MAR01253), EC 1.3.3.6
   20-CoA-20-oxo-LTB4 + O2 -> (18E)-20-oxo-20-CoA-LTB4 + H2O2  (mitochondria)
   Genes: ACADVL or ACADL or ACAD9
   Evidence: PMID 12054595
   MetaNetX MNXR103964

140. hydroxyacyl-CoA dehydrogenase trifunctional multienzyme complex (MAR01255), EC 4.2.1.17
   (18E)-20-oxo-20-CoA-LTB4 + H2O -> 20-CoA-20-oxo-18r-hydroxy-LTB4  (mitochondria)
   Genes: HADHA
   Evidence: PMID 12054595
   MetaNetX MNXR103966

141. 3-hydroxyacyl-CoA dehydrogenase (20-CoA-20-oxo-18r-hydroxy-LTB4) (MAR01257), EC 1.1.1.35, 1.1.1.211
   20-CoA-20-oxo-18r-hydroxy-LTB4 + NAD+ -> 18,20-dioxo-20-CoA-LTB4 + H+ + NADH  (mitochondria)
   Genes: HSD17B10 and HADHA and HADH
   Evidence: PMID 12054595
   MetaNetX MNXR103967

142. acetyl-CoA C-acyltransferase (18,20-dioxo-20-CoA-LTB4) (MAR01259), EC 2.3.1.16, 1.1.1.211
   18,20-dioxo-20-CoA-LTB4 + CoA -> 18-CoA-18-oxo-dinor-LTB4 + acetyl-CoA  (mitochondria)
   Genes: HADHA and HADHB and ACAA2
   Evidence: PMID 12054595
   MetaNetX MNXR206746

143. palmitoyl-CoA hydrolase (18-CoA-18-oxo-dinor-LTB4) (MAR01261), EC 3.1.2.2
   18-CoA-18-oxo-dinor-LTB4 + H2O -> CoA + H+ + omega-carboxy-trinor-LTB4  (mitochondria)
   Genes: ACOT7 or ACOT2 or BAAT or ACOT4 or ACOT1 or ACOT6
   Evidence: PMID 11673457
   MetaNetX MNXR103963

144. carbonyl reductase (NADPH) (20-COOH-10,11-dihydro-LTB4) (MAR01246), EC 1.1.1.184
   20-COOH-10,11-dihydro-LTB4 + NADP+ -> 20-COOH-LTB4 + H+ + NADPH  (peroxisome)
   Genes: DHRS4 or CBR1 or CBR3
   Evidence: PMID 9862787, 8847485
   MetaNetX MNXR103987

145. long-chain-fatty-acid-CoA ligase (20-COOH-LTB4) (MAR01251), EC 6.2.1.3
   20-COOH-LTB4 + ATP + CoA -> 20-CoA-20-oxo-LTB4 + AMP + PPi  (peroxisome)
   Genes: ACSL4 or ACSBG1 or ACSL3 or ACSBG2 or SLC27A2 or ACSL1 or ACSL6 or ACSL5
   Evidence: PMID 9784915
   MetaNetX MNXR103965

146. acyl-CoA oxidase (20-CoA-20-oxo-LTB4) (MAR01254), EC 1.3.3.6
   20-CoA-20-oxo-LTB4 + FAD -> (18E)-20-oxo-20-CoA-LTB4 + FADH2  (peroxisome)
   Genes: ACOX3 or ACOX1
   Evidence: PMID 12054595
   MetaNetX MNXR103964

147. enoyl-CoA hydratase ((18E)-20-oxo-20-CoA-LTB4) (MAR01256), EC 4.2.1.17
   (18E)-20-oxo-20-CoA-LTB4 + H2O -> 20-CoA-20-oxo-18r-hydroxy-LTB4  (peroxisome)
   Genes: HADHA and EHHADH and ECI1 and ECI2
   Evidence: PMID 12054595
   MetaNetX MNXR103966

148. 3-hydroxyacyl-CoA dehydrogenase (20-CoA-20-oxo-18r-hydroxy-LTB4) (MAR01258), EC 1.1.1.35, 1.1.1.211
   20-CoA-20-oxo-18r-hydroxy-LTB4 + NAD+ -> 18,20-dioxo-20-CoA-LTB4 + H+ + NADH  (peroxisome)
   Genes: ACAA1 and EHHADH and HSD17B4
   Evidence: PMID 12054595
   MetaNetX MNXR103967

149. acetyl-CoA C-acyltransferase (18,20-dioxo-20-CoA-LTB4) (MAR01260), EC 2.3.1.16
   18,20-dioxo-20-CoA-LTB4 + CoA -> 18-CoA-18-oxo-dinor-LTB4 + acetyl-CoA  (peroxisome)
   Genes: ACAA1 and MYO5B
   Evidence: PMID 12054595
   MetaNetX MNXR206746

150. palmitoyl-CoA hydrolase (18-CoA-18-oxo-dinor-LTB4) (MAR01262), EC 3.1.2.2
   18-CoA-18-oxo-dinor-LTB4 + H2O -> CoA + H+ + omega-carboxy-trinor-LTB4  (peroxisome)
   Genes: ACOT7 or ACOT2 or BAAT or ACOT4 or ACOT1 or ACOT6
   Evidence: PMID 11673457
   MetaNetX MNXR103963

151. long-chain-fatty-acid-CoA ligase (20-COOH-LTB4) (MAR01250), EC 6.2.1.3
   20-COOH-LTB4 + ATP + CoA -> 20-CoA-20-oxo-LTB4 + AMP + PPi  (endoplasmic reticulum)
   Genes: ACSL4 or ACSBG1 or ACSL3 or ACSBG2 or SLC27A2 or ACSL1 or ACSL6 or ACSL5
   Evidence: PMID 9784915
   MetaNetX MNXR103965

152. long-chain-fatty-acid-CoA ligase (10,11-dihydro-LTB4) (MAR01265), EC 6.2.1.3
   10,11-dihydro-LTB4 + ATP + CoA -> 10,11-dihydro-LTB4-CoA + AMP + PPi  (endoplasmic reticulum)
   Genes: ACSL4 or ACSBG1 or ACSL3 or ACSBG2 or SLC27A2 or ACSL1 or ACSL6 or ACSL5
   Evidence: PMID 9784915

153. leukotriene-E4 20-monooxygenase (leukotriene E4) (MAR01287), EC 1.14.13.34
   H+ + leukotriene E4 + NADPH + O2 -> 20-hydroxy-LTE4 + H2O + NADP+  (peroxisome)
   Evidence: PMID 12054595
   Rhea 24120; KEGG R04256; MetaNetX MNXR103956

154. alcohol dehydrogenase (20-hydroxy-LTE4) (MAR01288), EC 1.1.1.1
   20-hydroxy-LTE4 + NAD+ -> 20-oxo-LTE4 + H+ + NADH  (peroxisome)
   Genes: ADHFE1 or ADH6 or ADH1A or ADH7 or ADH5 or ADH4 or ADH1C
   Evidence: PMID 12054595
   MetaNetX MNXR103957

155. aldehyde dehydrogenase (NAD(+)) (20-oxo-LTE4) (MAR01289), EC 1.2.1.3
   20-oxo-LTE4 + H2O + NAD+ -> 20-COOH-LTE4 + 2 H+ + NADH  (peroxisome)
   Genes: ALDH3A2 or ALDH2 or ALDH1B1 or ALDH9A1 or ALDH7A1
   Evidence: PMID 12054595
   MetaNetX MNXR103958

156. long-chain-fatty-acid-CoA ligase (20-COOH-LTE4) (MAR01290), EC 6.2.1.3
   20-COOH-LTE4 + ATP + CoA -> 20-COOH-LTE4-CoA + AMP + PPi  (peroxisome)
   Genes: ACSL4 or ACSBG1 or ACSL3 or ACSBG2 or SLC27A2 or ACSL1 or ACSL6 or ACSL5
   Evidence: PMID 9784915
   MetaNetX MNXR103979

157. acyl-CoA oxidase (20-COOH-LTE4-CoA) (MAR01291), EC 1.3.3.6
   20-COOH-LTE4-CoA + FAD -> (18E)-20-oxo-20-CoA-LTE4 + FADH2  (peroxisome)
   Genes: ACOX3 or ACOX1
   Evidence: PMID 12054595
   MetaNetX MNXR103978

158. enoyl-CoA hydratase ((18E)-20-oxo-20-CoA-LTE4) (MAR01292), EC 4.2.1.17
   (18E)-20-oxo-20-CoA-LTE4 + H2O -> 18(R)-hydroxy-20-oxo-20-CoA-LTE4  (peroxisome)
   Genes: HADHA and EHHADH and ECI1 and ECI2
   Evidence: PMID 12054595
   MetaNetX MNXR103980

159. 3-hydroxyacyl-CoA dehydrogenase (18(R)-hydroxy-20-oxo-20-CoA-LTE4) (MAR01293), EC 1.1.1.35, 1.1.1.211
   18(R)-hydroxy-20-oxo-20-CoA-LTE4 + NAD+ -> 20-COOH-18-oxo-LTE4-CoA + H+ + NADH  (peroxisome)
   Genes: ACAA1 and EHHADH and HSD17B4
   Evidence: PMID 12054595, 12054595
   MetaNetX MNXR103974

160. acetyl-CoA C-acyltransferase (20-COOH-18-oxo-LTE4-CoA) (MAR01294), EC 2.3.1.16
   20-COOH-18-oxo-LTE4-CoA + CoA -> acetyl-CoA + omega-COOH-dinor-LTE4-CoA  (peroxisome)
   Genes: ACAA1 and MYO5B
   Evidence: PMID 12054595
   MetaNetX MNXR103977

161. palmitoyl-CoA hydrolase (18-COOH-LTE4) (MAR01295), EC 3.1.2.2
   18-COOH-LTE4 + CoA + H+ <-> H2O + omega-COOH-dinor-LTE4-CoA  (peroxisome)
   Genes: ACOT7 or ACOT2 or BAAT or ACOT4 or ACOT1 or ACOT6
   Evidence: PMID 11673457
   MetaNetX MNXR103976

162. acyl-CoA oxidase (omega-COOH-dinor-LTE4-CoA) (MAR01296), EC 1.3.3.6
   FAD + omega-COOH-dinor-LTE4-CoA -> 18-COOH-(16E)-dinor-LTE5-CoA + FADH2  (peroxisome)
   Genes: ACAA1 or ACOX3 or ACOX1 or ACOX2
   Evidence: PMID 12054595
   MetaNetX MNXR103981

163. 2,4-dienoyl-CoA reductase (18-COOH-(15E)-dinor-LTE4-CoA) (MAR01297), EC 1.3.1.34
   18-COOH-(15E)-dinor-LTE4-CoA + NADP+ <-> 18-COOH-(16E)-dinor-LTE5-CoA + H+ + NADPH  (peroxisome)
   Genes: DECR2
   Evidence: PMID 12054595
   MetaNetX MNXR103982

164. Delta(3)-Delta(2)-enoyl-CoA isomerase (16e-18-oxo-18-CoA-dinor-LTE4) (MAR01298), EC 5.3.3.8
   16e-18-oxo-18-CoA-dinor-LTE4 <-> 18-COOH-(15E)-dinor-LTE4-CoA  (peroxisome)
   Genes: HADHA and EHHADH and ECI1 and ECI2
   Evidence: PMID 12054595

165. enoyl-CoA hydratase (16e-18-oxo-18-CoA-dinor-LTE4) (MAR01299), EC 4.2.1.17
   16e-18-oxo-18-CoA-dinor-LTE4 + H2O -> 16(S)-hydroxy-18-oxo-18-CoA-LTE4  (peroxisome)
   Genes: HADHA and EHHADH and ECI1 and ECI2
   Evidence: PMID 12054595
   MetaNetX MNXR103983

166. 3-hydroxyacyl-CoA dehydrogenase (16(S)-hydroxy-18-oxo-18-CoA-LTE4) (MAR01300), EC 1.1.1.35, 1.1.1.211
   16(S)-hydroxy-18-oxo-18-CoA-LTE4 + NAD+ -> 16,18-oxo-18-CoA-dinor-LTE4 + H+ + NADH  (peroxisome)
   Genes: ACAA1 and EHHADH and HSD17B4
   Evidence: PMID 12054595, 12054595
   MetaNetX MNXR103975

167. acetyl-CoA C-acyltransferase (16e-18-oxo-18-CoA-dinor-LTE4) (MAR01301), EC 2.3.1.16
   16e-18-oxo-18-CoA-dinor-LTE4 + CoA + H2O -> acetyl-CoA + 5 H+ + omega-COOH-tetranor-LTE3-CoA  (peroxisome)
   Genes: ACAA1 and MYO5B

168. choloyl-CoA hydrolase (omega-COOH-tetranor-LTE3-CoA) (MAR01302), EC 3.1.2.27, 2.3.1.65
   H+ + H2O + omega-COOH-tetranor-LTE3-CoA -> CoA + omega-COOH-tetranor-LTE3  (peroxisome)
   Genes: ACOT8 or BAAT

169. acyl-CoA oxidase (omega-COOH-tetranor-LTE3-CoA) (MAR01303), EC 1.3.3.6
   FAD + 3 H+ + omega-COOH-tetranor-LTE3-CoA -> (13E)-tetranor-16-oxo-16-CoA-LTE4 + FADH2  (peroxisome)
   Genes: ACOX3 or ACOX1

170. palmitoyl-CoA hydrolase ((13E)-tetranor-16-oxo-16-CoA-LTE4) (MAR01304), EC 3.1.2.2
   (13E)-tetranor-16-oxo-16-CoA-LTE4 + H2O -> (13E)-tetranor-16-carboxy-LTE4 + CoA + H+  (peroxisome)
   Genes: ACOT7 or ACOT2 or BAAT or ACOT4 or ACOT1 or ACOT6
   Evidence: PMID 11673457